Alternate Carbon Metabolism in Fructilactobacillus fructivorans
Subsystem of Lactobacillus fructivorans KCTC 3543 DSM 20203 (ModelSEED/AGORA2_models), a genome-scale metabolic model of Fructilactobacillus fructivorans. It holds 24 reactions and 24 genes.
The model file names no subsystems; reactions are grouped by the subsystem or pathway that their identifiers have in BiGG, VMH, KEGG or MetaCyc, so a group may be only a fragment of its pathway.

- Adenosine + Water => Adenine + D-ribose in the cytoplasm. adenosine hydrolase (EC 3.2.2.8), encoded by FC73_RS05120 or FC73_RS04890.
- ATP + D-ribose => ADP + proton + alpha-D-Ribose 5-phosphate in the cytoplasm. Ribokinase (EC 2.7.1.15), encoded by FC73_RS02190.
- D-Glyceraldehyde + proton + Nicotinamide adenine dinucleotide - reduced <=> Glycerol + Nicotinamide adenine dinucleotide in the cytoplasm. alcohol dehydrogenase (glycerol) (EC 1.1.1.1), encoded by FC73_RS03340 or FC73_RS06505 or FC73_RS05225 or FC73_RS00050.
- Glycerol + Nicotinamide adenine dinucleotide => glycerone + proton + Nicotinamide adenine dinucleotide - reduced in the cytoplasm. Glycerol dehydrogenase (EC 1.1.1.6), encoded by FC73_RS03200.
- ATP + Glycerol => ADP + Glycerol 3-phosphate + proton in the cytoplasm. Glycerol Kinase (EC 2.7.1.30), encoded by FC73_RS00890 or FC73_RS05035.
- Glycerol 3-phosphate + Nicotinamide adenine dinucleotide phosphate => Dihydroxyacetone phosphate + proton + Nicotinamide adenine dinucleotide phosphate - reduced in the cytoplasm. glycerol-3-phosphate dehydrogenase (NADP) (EC 1.1.1.94), encoded by FC73_RS03785.
- 2-Dehydro-3-deoxy-D-gluconate + ATP => 2-Dehydro-3-deoxy-D-gluconate 6-phosphate + ADP + proton in the cytoplasm. 2-dehydro-3-deoxygluconokinase (EC 2.7.1.178, 2.7.1.45), encoded by FC73_RS02890.
- ATP + 2-deoxy-D-ribose => 2-deoxy-D-ribose 5-phosphate(2-) + ADP + proton in the cytoplasm. Deoxyribokinase (EC 2.7.1.15), encoded by FC73_RS02190.
- ATP + D-gluconate => 6-Phospho-D-gluconate + ADP + proton in the cytoplasm. gluconokinase (EC 2.7.1.12), encoded by FC73_RS05585.
- (3S)-3-Hydroxyadipyl-CoA + Nicotinamide adenine dinucleotide => proton + Nicotinamide adenine dinucleotide - reduced + 3-Oxoadipyl-CoA in the cytoplasm. 3-hydroxyadipyl-CoA dehydrogenase (NADH) (EC 1.1.1.35), encoded by unknown gene and FC73_RS04020.
- D-Mannose 6-phosphate <=> D-Fructose 6-phosphate in the cytoplasm. Mannose-6-Phosphate Isomerase (EC 5.3.1.8), encoded by FC73_RS05110.
- Water + maltoheptaose => D-glucose + Maltohexaose in the cytoplasm. Maltodextrin glucosidase (maltoheptaose) (EC 3.2.1.1), encoded by FC73_RS02480.
- Water + Maltohexaose => D-glucose + maltopentaose in the cytoplasm. Maltodextrin glucosidase (maltohexaose) (EC 3.2.1.1), encoded by FC73_RS02480.
- Water + maltopentaose => D-glucose + Maltotetraose in the cytoplasm. Maltodextrin glucosidase (maltopentaose) (EC 3.2.1.1), encoded by FC73_RS02480.
- Water + Maltotetraose => D-glucose + maltotriose in the cytoplasm. Maltodextrin glucosidase (maltotetraose) (EC 3.2.1.1), encoded by FC73_RS02480.
- Water + maltotriose => D-glucose + Maltose in the cytoplasm. Maltodextrin Glucosidase (Maltotriose) (EC 3.2.1.20), encoded by FC73_RS02480.
- Acetyl-CoA + Maltose <=> Acetyl-maltose + Coenzyme A in the cytoplasm. maltose O-acetyltransferase (EC 2.3.1.79), encoded by FC73_RS06345.
- D-Glucose 1-phosphate <=> D-Glucose 6-phosphate in the cytoplasm. Phosphoglucomutase (EC 5.4.2.2, 5.4.2.5, 5.4.2.8), encoded by FC73_RS03270.
- hydrogenphosphate + Propanoyl-CoA => Coenzyme A + Propanoyl phosphate in the cytoplasm. Phosphate acetyltransferase (EC 2.3.1.8), encoded by FC73_RS03920.
- ADP + Propanoyl phosphate <=> ATP + Propionate in the cytoplasm. Propionate kinase (EC 2.7.2.1), encoded by FC73_RS04530.
- Water + Sucrose => D-Fructose + D-glucose in the cytoplasm. sucrose hydrolyzing enzyme (EC 3.2.1.26), encoded by FC73_RS02480.
- ATP + D-Fructose => ADP + D-Fructose 6-phosphate + proton in the cytoplasm. Hexokinase (D-Fructose:ATP) (EC 2.7.1.1, 2.7.1.4), encoded by FC73_RS02195.
- UDPglucose <=> UDP-D-galactose(2-) in the cytoplasm. UDPglucose 4-Epimerase (EC 5.1.3.2), encoded by FC73_RS03280.
- ATP + D-xylulose => ADP + proton + D-xylulose 5-phosphate(2-) in the cytoplasm. Xylulokinase (EC 2.7.1.17), encoded by FC73_RS02835 or FC73_RS03145.